One subsystem of 1382924.3 (emmamglass/Bacterial_Pathogens_GENRE_Database), a genome-scale metabolic model of Helicobacter pylori oki422: 3 reactions and 1 gene.
The model file names no subsystems; reactions are grouped by the subsystem or pathway that their identifiers have in BiGG, VMH, KEGG or MetaCyc, so a group may be only a fragment of its pathway.
The model names genes by KEGG entries, such as bsau:DWV08_14330. These are probably homologs, not this organism's own genes.

1. D-Chiro-Inositol:Nad+ Oxidoreductase, EC 1.1.1.18, 1.1.1.369
   (+)-chiro-inositol + NAD ⇌ (2R,3R,4S,5S,6R)-2,3,4,5,6-pentahydroxycyclohexanone + NADH + H+  (cytosol)
   Genes: bsau:DWV08_14330

2. CDPdiacylglycerol:myo-inositol 3-phosphatidyltransferase, EC 2.7.8.11
   L-Inositol + CDP-diacylglycerol ⇌ 1-Phosphatidyl-myo-inositol + CMP + H+  (cytosol)

3. 1-Phosphatidyl-D-myo-inositol inositolphosphohydrolase, EC 3.1.4.3, 4.6.1.13
   1-Phosphatidyl-myo-inositol + H2O ⇌ Inositol 1-phosphate + H+ + 1,2-Diacyl-sn-glycerol  (cytosol)

Subsystem: Inositol phosphate metabolism